# Fructose and mannose metabolism - Mycobacterium tuberculosis BT1
KEGG pathway mtut00051
Organism: Mycobacterium tuberculosis BT1 (Prokaryotes > Bacteria > Actinomycetota > Mycobacterium)
The steps and any description are KEGG's general ones. This genome's genes are matched to them by orthology.
Class: Metabolism > Carbohydrate metabolism

GDP-Man biosynthesis, Fru-6P => GDP-Man (module M01000, complete in this genome)
Step 1: D-Fructose 6-phosphate <=> D-Mannose 6-phosphate. D-Mannose 6-phosphate <=> D-Fructose 6-phosphate (R00772, EC 5.3.1.8). Catalysed by mannose-6-phosphate isomerase: manA (HKBT1_3431).
Step 2: D-Mannose 6-phosphate <=> D-Mannose 1-phosphate (R01818, EC 5.4.2.8). Catalysed by phosphomannomutase: manB1 (HKBT1_3433), pmmB (HKBT1_3486).
Step 3: D-Mannose 1-phosphate => GDP-mannose. GTP + D-Mannose 1-phosphate <=> Diphosphate + GDP-mannose (R00885, EC 2.7.7.13). Catalysed by mannose-1-phosphate guanylyltransferase: manB2 (HKBT1_3442).

GDP-D-Rha biosynthesis, GDP-Man => GDP-D-Rha (module M01018, complete in this genome)
Step 1: GDP-mannose => GDP-4-dehydro-6-deoxy-D-mannose. GDP-mannose <=> GDP-4-dehydro-6-deoxy-D-mannose + H2O (R00888, EC 4.2.1.47). Catalysed by GDPmannose 4,6-dehydratase: gmdA (HKBT1_1611).
Step 2: GDP-4-dehydro-6-deoxy-D-mannose <=> GDP-6-deoxy-D-mannose. GDP-6-deoxy-D-mannose + NAD+ <=> GDP-4-dehydro-6-deoxy-D-mannose + NADH + H+ (R03397, EC 1.1.1.281). Catalysed by GDP-4-dehydro-6-deoxy-D-mannose reductase: gca (HKBT1_0121). Alternatively: GDP-6-deoxy-D-mannose + NADP+ <=> GDP-4-dehydro-6-deoxy-D-mannose + NADPH + H+ (R03399, EC 1.1.1.281). Catalysed by GDP-4-dehydro-6-deoxy-D-mannose reductase: gca.

Further reactions
GDP-4-dehydro-6-deoxy-D-mannose => GDP-L-fucose. GDP-L-fucose + NADP+ <=> GDP-4-dehydro-6-deoxy-D-mannose + NADPH + H+ (R05692, EC 1.1.1.271). Catalysed by GDP-L-fucose synthase: epiA (HKBT1_1612).
D-Fructose 6-phosphate => D-Fructose 1,6-bisphosphate. ATP + D-Fructose 6-phosphate <=> ADP + D-Fructose 1,6-bisphosphate (R00756, EC 2.7.1.11). Catalysed by 6-phosphofructokinase 2: pfkB (HKBT1_2143); ATP-dependent phosphofructokinase / diphosphate-dependent phosphofructokinase: pfkA (HKBT1_3162).
D-Fructose 1,6-bisphosphate => D-Fructose 6-phosphate. D-Fructose 1,6-bisphosphate + H2O <=> D-Fructose 6-phosphate + Orthophosphate (R00762, EC 3.1.3.11). Catalysed by fructose-1,6-bisphosphatase II: glpX (HKBT1_1165).
D-Fructose 6-phosphate <=> D-Fructose 1,6-bisphosphate. Diphosphate + D-Fructose 6-phosphate <=> Orthophosphate + D-Fructose 1,6-bisphosphate (R00764, EC 2.7.1.90). Catalysed by ATP-dependent phosphofructokinase / diphosphate-dependent phosphofructokinase: pfkA.
D-Fructose 1,6-bisphosphate <=> D-Glyceraldehyde 3-phosphate. D-Fructose 1,6-bisphosphate <=> Glycerone phosphate + D-Glyceraldehyde 3-phosphate (R01068, EC 4.1.2.13). Catalysed by fructose-bisphosphate aldolase, class II: fba (HKBT1_0379).
D-Glyceraldehyde 3-phosphate <=> Glycerone phosphate (R01015, EC 5.3.1.1). Catalysed by triosephosphate isomerase (TIM): tpiA (HKBT1_1527).
D-Fructose 1-phosphate <=> Glycerone phosphate + D-Glyceraldehyde (R02568, EC 4.1.2.13). Catalysed by fructose-bisphosphate aldolase, class II: fba.
L-Fuculose 1-phosphate => (S)-Lactaldehyde + Glycerone phosphate. L-Fuculose 1-phosphate <=> Glycerone phosphate + (S)-Lactaldehyde (R02262, EC 4.1.2.17). Catalysed by L-fuculose-phosphate aldolase: fucA (HKBT1_0763).
D-Allose 6-phosphate <=> D-Allulose 6-phosphate (R09030, EC 5.3.1.6). Catalysed by ribose 5-phosphate isomerase B: HKBT1_2603.

Modules complete in this genome
GDP-L-Fuc biosynthesis, GDP-Man => GDP-L-Fuc (M01016)
GDP-Man biosynthesis, Fru-6P => GDP-Man (M01000)
GDP-D-Rha biosynthesis, GDP-Man => GDP-D-Rha (M01018)
